One subsystem of SRR9205747.asm1 (Gibbons-Lab/2021_microbiome_course_data), a genome-scale metabolic model of an organism or community that the file does not name: 19 reactions and 25 genes.
The model file names no subsystems; reactions are grouped by the subsystem or pathway that their identifiers have in BiGG, VMH, KEGG or MetaCyc, so a group may be only a fragment of its pathway.

reaction | equation | compartment | EC | gene rule | PMID
AADb | Acetate + ATP <=> Acetyl-adenylate + Diphosphate | cytosol | - | k141_62_275 | -
AADa | Acetyl-adenylate + CoA <=> Acetyl-CoA + AMP | cytosol | - | k141_62_275 | -
Acetaldehyde dehydrogenase (acetylating) | Acetaldehyde + CoA + NAD+ <=> Acetyl-CoA + H+ + NADH | cytosol | 1.2.1.10 | k141_62_287 or k141_74_28 | -
Phosphotransacetylase | Acetyl-CoA + Phosphate <=> Acetyl phosphate + CoA | cytosol | 2.3.1.8 | k141_25_52 or k141_62_180 | -
Acetate kinase | Acetate + ATP <=> Acetyl phosphate + ADP | cytosol | 2.7.2.1, 2.7.2.15 | k141_62_181 or k141_77_319 | -
Succinyl-CoA:acetate CoA transferase | Acetate + Succinyl-CoA <=> Acetyl-CoA + Succinate | cytosol | 2.8.3.18 | k141_89_181 | -
2-alpha-Hydroxyethylthiamine diphosphate lipoamide | Hydroxy ethyl Thiamin diphosphate + Lipoamide <=> S-Acetyldihydrolipoamide + Thiamine diphosphate | cytosol | - | k141_13_32 | -
Acetyl-CoA synthetase | Acetate + ATP + CoA => Acetyl-CoA + AMP + Diphosphate | cytosol | 6.2.1.1 | k141_62_275 | -
Aldose reductase (acetol) | Acetol cytosol + H+ + NADPH => (S)-Propane-1,2-diol + NADP+ | cytosol | - | k141_73_57 | -
Sodium transport out via ABC system | ATP [cytosol] + H2O [cytosol] + Sodium [cytosol] => ADP [cytosol] + H+ [cytosol] + Sodium [extracellular space] + Phosphate [cytosol] | several | 3.6.3.15, 3.6.3.7 | k141_88_30 or (k141_77_3 and k141_77_4) | -
Oxaloacetate decarboxylase | H+ + Oxaloacetate => CO2 + Pyruvate | cytosol | 1.1.1.38, 1.1.1.40, 4.1.1.3 | k141_25_52 or k141_93_39 | -
D-lactate dehydrogenase | D-Lactate + NAD+ <=> H+ + NADH + Pyruvate | cytosol | 1.1.1.28 | k141_20_3 | -
Pyruvate formate lyase | CoA + Pyruvate => Acetyl-CoA + Formate | cytosol | 2.3.1.54 | k141_86_82 or k141_99_126 or (k141_86_81 and k141_86_82) | -
Pyruvate flavodoxin oxidoreductase | CoA + Flavodoxin (oxidized) - obsolete + H+ + Pyruvate => Acetyl-CoA + CO2 + Flavodoxin (reduced) - obsolete | cytosol | 1.2.7.-, 1.2.7.1 | k141_21_3 or (k141_21_3 and k141_77_71) | -
Oxaloacetate decarboxylase sodium pump | H+ [cytosol] + 2 Sodium [cytosol] + Oxaloacetate [cytosol] => CO2 [cytosol] + 2 Sodium [periplasm] + Pyruvate [cytosol] | several | - | k141_93_39 | -
Alcohol dehydrogenase  reverse rxn  acetaldehyde   ethanol | Acetaldehyde + H+ + NADH <=> Ethanol + NAD+ | cytosol | 1.1.1.1, 1.1.1.71 | k141_30_89 or k141_62_105 or k141_62_287 | -
Alcohol dehydrogenase (ethanol) | Ethanol + NAD+ <=> Acetaldehyde + H+ + NADH | cytosol | 1.1.1.1, 1.1.1.71 | k141_30_89 or k141_30_90 or k141_62_105 or k141_62_287 or k141_74_28 | -
MLG | Reduced glutathione + H+ + Methylglyoxal => S-lactoyl-glutathione | cytosol | - | k141_93_155 | -
SLGH | H2O + S-lactoyl-glutathione => Reduced glutathione + 2 H+ + D-Lactate | cytosol | - | k141_88_46 | -

Genes: k141_62_275, k141_62_287, k141_74_28, k141_62_181, k141_77_319, k141_13_32, k141_30_89, k141_62_105, k141_30_90, k141_73_57, k141_20_3, k141_93_155, k141_88_30, k141_77_3, k141_77_4, k141_25_52, k141_93_39, k141_86_82, k141_99_126, k141_86_81, k141_21_3, k141_77_71, k141_62_180, k141_88_46, k141_89_181

Subsystem: Pyruvate metabolism